Starch and sucrose metabolism - Bradyrhizobium sp. ORS 278
KEGG pathway bra00500
Organism: Bradyrhizobium sp. ORS 278 (Prokaryotes > Bacteria > Alphaproteobacteria > Bradyrhizobium)
Derived from the reference map by orthology, which does not show that the pathway is active here.
Class: Metabolism > Carbohydrate metabolism

[Trehalose biosynthesis, D-glucose-1P => trehalose (module M00565, complete in this genome)]
1. D-Glucose 1-phosphate => ADP-glucose. ATP + D-Glucose 1-phosphate <=> Diphosphate + ADP-glucose (R00948, EC 2.7.7.27). Catalysed by glucose-1-phosphate adenylyltransferase: glgC (BRADO6613).
2. ADP-glucose => Amylose. ADP-glucose + Amylose <=> ADP + Amylose (R02421, EC 2.4.1.21). Catalysed by starch synthase: glgA (BRADO2453), glgA (BRADO6612).
3. Amylose <=> Starch (R02110, EC 2.4.1.18). Catalysed by 1,4-alpha-glucan branching enzyme: BRADO3025, glgB (BRADO5817).
4. Starch => Maltodextrin. Starch + n H2O <=> (n+1) Maltodextrin (R11261, EC 3.2.1.68). Catalysed by isoamylase: glgX (BRADO5096), glgX (BRADO5818).
5. Maltodextrin <=> 1-alpha-D-[(1->4)-alpha-D-Glucosyl](n-1)-alpha-D-glucopyranoside (R01824, EC 5.4.99.15). Catalysed by (1->4)-alpha-D-glucan 1-alpha-D-glucosylmutase: BRADO5820.
6. 1-alpha-D-[(1->4)-alpha-D-Glucosyl](n-1)-alpha-D-glucopyranoside => alpha,alpha-Trehalose. 1-alpha-D-[(1->4)-alpha-D-Glucosyl](n-1)-alpha-D-glucopyranoside + H2O <=> alpha,alpha-Trehalose + Maltodextrin (R11256, EC 3.2.1.141). Catalysed by maltooligosyltrehalose trehalohydrolase: BRADO5819.

[Glycogen degradation, glycogen => glucose-6P (module M00855, partly present)]
1. Starch => D-Glucose 1-phosphate. Starch + Orthophosphate <=> Amylose + D-Glucose 1-phosphate (R02111, EC 2.4.1.1). Catalysed by glycogen phosphorylase: glgP (BRADO0743); 4-alpha-glucanotransferase: BRADO5815.
2. D-Glucose 1-phosphate <=> D-Glucose 6-phosphate (R08639, EC 5.4.2.2). Catalysed by phosphoglucomutase: pgm (BRADO1937); phosphomannomutase / phosphoglucomutase: BRADO0757.

[Further reactions]
D-Glucose 1-phosphate => UDP-glucose. UTP + D-Glucose 1-phosphate <=> Diphosphate + UDP-glucose (R00289, EC 2.7.7.9). Catalysed by UTP--glucose-1-phosphate uridylyltransferase: galU (BRADO1089).
D-Glucose 1-phosphate => CDP-glucose. CTP + D-Glucose 1-phosphate <=> Diphosphate + CDP-glucose (R00956, EC 2.7.7.33). Catalysed by glucose-1-phosphate cytidylyltransferase: BRADO4835.
D-Glucose => D-Glucose 6-phosphate. ATP + D-Glucose <=> ADP + D-Glucose 6-phosphate (R00299, EC 2.7.1.2). Catalysed by glucokinase: glk (BRADO1576).
D-Glucose 6-phosphate <=> D-Fructose 6-phosphate (R00771, EC 5.3.1.9). Catalysed by transaldolase / glucose-6-phosphate isomerase: BRADO5809.
UDP-glucose + D-Glucose 6-phosphate => alpha,alpha'-Trehalose 6-phosphate. UDP-glucose + alpha-D-Glucose 6-phosphate <=> UDP + alpha,alpha'-Trehalose 6-phosphate (R02737, EC 2.4.1.15). Catalysed by trehalose 6-phosphate synthase: otsA (BRADO6952).
alpha,alpha'-Trehalose 6-phosphate => alpha,alpha-Trehalose. alpha,alpha'-Trehalose 6-phosphate + H2O <=> alpha,alpha-Trehalose + Orthophosphate (R02778, EC 3.1.3.12). Catalysed by trehalose 6-phosphate phosphatase: otsB (BRADO6953).
Cellobiose => D-Glucose. Cellobiose + H2O <=> 2 D-Glucose (R00306, EC 3.2.1.21). Catalysed by beta-glucosidase: BRADO1577, BRADO3844.
Cellodextrin => Cellobiose + D-Glucose. Cellodextrin + (n-2) H2O <=> (n-2) D-Glucose + Cellobiose (R02887, EC 3.2.1.21). Catalysed by beta-glucosidase: BRADO1577, BRADO3844.
Starch <=> Dextrin + Maltose (R02112, EC 3.2.1.1). Catalysed by maltose alpha-D-glucosyltransferase / alpha-amylase: putative glycosyl hydrolase (BRADO0512), BRADO5816.
Maltose => D-Glucose. Maltose + H2O <=> 2 D-Glucose (R00028, EC 3.2.1.20). Catalysed by alpha-glucosidase: Putative glycosyl hydrolase (BRADO0511), BRADO4392.
Maltose <=> alpha,alpha-Trehalose (R01557, EC 5.4.99.16). Catalysed by maltose alpha-D-glucosyltransferase / alpha-amylase: putative glycosyl hydrolase, BRADO5816.
Maltose => D-Glucose + Amylose. Amylose + n D-Glucose <=> n Maltose (R05196, EC 2.4.1.25). Catalysed by 4-alpha-glucanotransferase: BRADO5815.
Maltodextrin => Maltose. Maltodextrin + H2O <=> Maltose (R11262, EC 3.2.1.1). Catalysed by maltose alpha-D-glucosyltransferase / alpha-amylase: putative glycosyl hydrolase, BRADO5816.
Sucrose => D-Glucose + D-Fructose. Sucrose + H2O <=> D-Fructose + D-Glucose (R00801, EC 3.2.1.20). Catalysed by alpha-glucosidase: Putative glycosyl hydrolase, BRADO4392.
D-Fructose => D-Fructose 6-phosphate. ATP + D-Fructose <=> ADP + D-Fructose 6-phosphate (R00760, EC 2.7.1.4). Catalysed by fructokinase: BRADO6614.
beta-D-Glucoside => D-Glucose. beta-D-Glucoside + H2O <=> D-Glucose + ROH (R03527, EC 3.2.1.21). Catalysed by beta-glucosidase: BRADO1577, BRADO3844.

[Modules complete in this genome]
Trehalose biosynthesis, D-glucose-1P => trehalose (M00565)
Glycogen biosynthesis, glucose-1P => glycogen/starch (M00854)
